Chlorocyclohexane and chlorobenzene degradation - Marinobacter sp. NP-4(2019)
KEGG pathway manp00361
Organism: Marinobacter sp. NP-4(2019) (Prokaryotes > Bacteria > other Gammaproteobacteria > Marinobacter)
Projected from a reference pathway through KEGG orthologs, so not all of it need apply to this organism.
Class: Metabolism > Xenobiotics biodegradation and metabolism

[Benzene degradation, benzene => catechol (module M00548, complete in this genome)]
1. Benzene => Phenol. Benzene + Oxygen + NADH + H+ <=> Phenol + NAD+ + H2O (R10042, EC 1.14.13.244). Catalysed by phenol/toluene 2-monooxygenase (NADH) P3/A3: EHN06_02410; phenol/toluene 2-monooxygenase (NADH) P1/A1: EHN06_02400; phenol/toluene 2-monooxygenase (NADH) P2/A2: EHN06_02405; phenol/toluene 2-monooxygenase (NADH) P4/A4: EHN06_02415; phenol/toluene 2-monooxygenase (NADH) P5/A5: EHN06_02420; phenol/toluene 2-monooxygenase (NADH) P0/A0: EHN06_02395.
2. Phenol => Catechol. Phenol + Oxygen + NADH + H+ <=> Catechol + NAD+ + H2O (R10043, EC 1.14.13.244). Catalysed by phenol/toluene 2-monooxygenase (NADH) P3/A3: EHN06_02410; phenol/toluene 2-monooxygenase (NADH) P1/A1: EHN06_02400; phenol/toluene 2-monooxygenase (NADH) P2/A2: EHN06_02405; phenol/toluene 2-monooxygenase (NADH) P4/A4: EHN06_02415; phenol/toluene 2-monooxygenase (NADH) P5/A5: EHN06_02420; phenol/toluene 2-monooxygenase (NADH) P0/A0: EHN06_02395.

[Further reactions]
- 1,3,4,6-Tetrachloro-1,4-cyclohexadiene => 2,4,5-Trichloro-2,5-cyclohexadiene-1-ol. 1,3,4,6-Tetrachloro-1,4-cyclohexadiene + H2O <=> 2,4,5-Trichloro-2,5-cyclohexadiene-1-ol + Hydrochloric acid (R05369, EC 3.8.1.5). Catalysed by haloalkane dehalogenase: EHN06_05025, EHN06_15475.
- 2,4,5-Trichloro-2,5-cyclohexadiene-1-ol => 2,5-Dichloro-2,5-cyclohexadiene-1,4-diol. 2,4,5-Trichloro-2,5-cyclohexadiene-1-ol + H2O <=> 2,5-Dichloro-2,5-cyclohexadiene-1,4-diol + Hydrochloric acid (R05370, EC 3.8.1.5). Catalysed by haloalkane dehalogenase: EHN06_05025, EHN06_15475.
- Chloroacetic acid => Glycolate. Chloroacetic acid + H2O <=> Glycolate + Hydrochloric acid (R05287, EC 3.8.1.2). Catalysed by 2-haloacid dehalogenase: EHN06_19535.
- 2,4-Dichlorophenol => 3,5-Dichlorocatechol. 2,4-Dichlorophenol + Oxygen + NADPH + H+ <=> 3,5-Dichlorocatechol + NADP+ + H2O (R03997, EC 1.14.13.20). Catalysed by 2,4-dichlorophenol 6-monooxygenase: EHN06_06635, EHN06_06685.
- 4-Chlorophenol => 4-Chlorocatechol. 4-Chlorophenol + Oxygen + NADPH + H+ <=> 4-Chlorocatechol + NADP+ + H2O (R05441, EC 1.14.13.20). Catalysed by 2,4-dichlorophenol 6-monooxygenase: EHN06_06635, EHN06_06685.
- 4-Chlorocatechol => 3-Chloro-cis,cis-muconate. 4-Chlorocatechol + Oxygen <=> 3-Chloro-cis,cis-muconate (R04258, EC 1.13.11.1). Catalysed by catechol 1,2-dioxygenase: catA (EHN06_02075).
- 3-Chloro-cis,cis-muconate => Protoanemonin. 3-Chloro-cis,cis-muconate <=> Protoanemonin + Hydrochloric acid + CO2 (R05390, EC 5.5.1.1). Catalysed by muconate cycloisomerase: EHN06_02065.
- 4-Chlorocatechol => 5-Chloro-2-hydroxymuconic semialdehyde. 4-Chlorocatechol + Oxygen <=> 5-Chloro-2-hydroxymuconic semialdehyde (R05406, EC 1.13.11.2). Catalysed by catechol 2,3-dioxygenase: EHN06_02430.
- beta-1,2,3,4,5,6-Hexachlorocyclohexane => beta-2,3,4,5,6-Pentachlorocyclohexanol. beta-1,2,3,4,5,6-Hexachlorocyclohexane + H2O <=> beta-2,3,4,5,6-Pentachlorocyclohexanol + Hydrochloric acid (R07669, EC 3.8.1.5). Catalysed by haloalkane dehalogenase: EHN06_05025, EHN06_15475.
- beta-2,3,4,5,6-Pentachlorocyclohexanol => beta-2,3,5,6-Tetrachloro-1,4-cyclohexanediol. beta-2,3,4,5,6-Pentachlorocyclohexanol + H2O <=> beta-2,3,5,6-Tetrachloro-1,4-cyclohexanediol + Hydrochloric acid (R07670, EC 3.8.1.5). Catalysed by haloalkane dehalogenase: EHN06_05025, EHN06_15475.
- Tetrachlorocatechol => Tetrachloro-cis,cis-muconate. Tetrachlorocatechol + Oxygen <=> Tetrachloro-cis,cis-muconate (R09134, EC 1.13.11.1). Catalysed by catechol 1,2-dioxygenase: catA.

[Modules complete in this genome]
- Benzene degradation, benzene => catechol (M00548)
